Drug metabolism - other enzymes in an organism or community that the file does not name
Subsystem of model_iRV930 (hongzhonglu/AlphaGEM), a genome-scale metabolic model of an organism or community that the file does not name. It holds 3 reactions and 3 genes.

1. 5-Fluorodeoxyuridinetriphosphate+H2O=>5-Fluorodeoxyuridinemonophosphate+Diphosphate (R11896_C25__cyto), EC 3.6.1.23
   5-Fluorodeoxyuridine triphosphate + H2O -> 5-Fluorodeoxyuridine monophosphate + Diphosphate  (CYTOPLASM)
   Genes: DUT1

2. ATP+5-Fluorodeoxyuridinemonophosphate=>ADP+5-Fluorodeoxyuridinediphosphate (R11892_C25__cyto), EC 2.7.4.14
   5-Fluorodeoxyuridine monophosphate + ATP -> ADP + 5-Fluorodeoxyuridine diphosphate  (CYTOPLASM)
   Genes: URA6

3. ATP+5-Fluorodeoxyuridinediphosphate=>ADP+5-Fluorodeoxyuridinetriphosphate (R11895_C25__cyto), EC 2.7.4.6
   5-Fluorodeoxyuridine diphosphate + ATP -> ADP + 5-Fluorodeoxyuridine triphosphate  (CYTOPLASM)
   Genes: YNK1

Genes: DUT1, YNK1, URA6